One subsystem of Listeria_monocytogenes_FSL_J1-194_SEED_model (yw595/SEED), a genome-scale metabolic model of Listeria monocytogenes: 6 reactions and 6 genes.

1. Thiamin hydrolase, EC 3.5.99.2
   H2O + Thiamin <-> H+ + Toxopyrimidine + 4-Methyl-5--2-hydroxyethyl-thiazole  (cytosol)
   Genes: peg.3637

2. ATP:4-amino-5-hydroxymethyl-2-methylpyrimidine 5-phosphotransferase, EC 2.7.1.49
   ATP + Toxopyrimidine <-> ADP + 4-Amino-5-phosphomethyl-2-methylpyrimidine  (cytosol)
   Genes: (peg.3639) or (peg.365)

3. ATP:4-amino-2-methyl-5-phosphomethylpyrimidine phosphotransferase, EC 2.7.4.7
   ATP + 4-Amino-5-phosphomethyl-2-methylpyrimidine <-> ADP + 4-Amino-2-methyl-5-diphosphomethylpyrimidine  (cytosol)
   Genes: (peg.3639) or (peg.365)

4. 2-Methyl-4-amino-5-hydroxymethylpyrimidine-diphosphate:4-methyl-5-, EC 2.5.1.3
   H+ + 4-Methyl-5--2-phosphoethyl-thiazole + 4-Amino-2-methyl-5-diphosphomethylpyrimidine <-> PPi + Thiamine phosphate  (cytosol)
   Genes: peg.3640

5. ATP:4-methyl-5-(2-hydroxyethyl)-thiazole 2-phosphotransferase, EC 2.7.1.50
   ATP + 4-Methyl-5--2-hydroxyethyl-thiazole <-> ADP + 4-Methyl-5--2-phosphoethyl-thiazole  (cytosol)
   Genes: peg.3638

6. ATP:thiamin pyrophosphotransferase, EC 2.7.6.2
   ATP + Thiamin <-> AMP + TPP  (cytosol)
   Genes: peg.1822

Subsystem: Thiamin biosynthesis